Cardiolipin Biosynthesis CL(18:2(9Z,12Z)/16:1(9Z)/22:5(4Z,7Z,10Z,13Z,16Z)/18:2(9Z,12Z)) (SMP0079500, PW080516)

Organism: Bos taurus
Category: Metabolite Pathway / Metabolic
Propagated by homology from SMP0029302

Description:
Cardiolipin (CL) is an important component of the inner mitochondrial membrane where it constitutes about 20% of the total lipid composition. It is essential for the optimal function of numerous enzymes that are involved in mitochondrial energy metabolism. (Wikipedia) Cardiolipin biosynthesis occurs mainly in the mitochondria, but there also exists an alternative synthesis route for CDP-diacylglycerol that takes place in the endoplasmic reticulum. This second route may supplement this pathway. All membrane-localized enzymes are coloured dark green in the image. First, dihydroxyacetone phosphate (or glycerone phosphate) from glycolysis is used by the cytosolic enzyme glycerol-3-phosphate dehydrogenase [NAD(+)] to synthesize sn-glycerol 3-phosphate. Second, the mitochondrial outer membrane enzyme glycerol-3-phosphate acyltransferase esterifies an acyl-group to the sn-1 position of sn-glycerol 3-phosphate to form 1-acyl-sn-glycerol 3-phosphate (lysophosphatidic acid or LPA). Third, the enzyme 1-acyl-sn-glycerol-3-phosphate acyltransferase converts LPA into phosphatidic acid (PA or 1,2-diacyl-sn-glycerol 3-phosphate) by esterifying an acyl-group to the sn-2 position of the glycerol backbone. PA is then transferred to the inner mitochondrial membrane to continue cardiolipin synthesis. Fourth, magnesium-dependent phosphatidate cytidylyltransferase catalyzes the conversion of PA into CDP-diacylglycerol. Fifth, CDP-diacylglycerol--glycerol-3-phosphate 3-phosphatidyltransferase synthesizes phosphatidylglycerophosphate (PGP). Sixth, phosphatidylglycerophosphatase and protein-tyrosine phosphatase dephosphorylates PGP to form phosphatidylglycerol (PG). Last, cardiolipin synthase catalyzes the synthesis of cardiolipin by transferring a phosphatidyl group from a second CDP-diacylglycerol to PG. It requires a divalent metal cation cofactor.

Reactions and transport:
1. NADH + Dihydroxyacetone phosphate + Hydrogen Ion => NAD + Glycerol 3-phosphate; catalysed by Glycerol-3-phosphate dehydrogenase [NAD(+)], cytoplasmic (GPD1)
2. Linoleoyl-CoA + Glycerol 3-phosphate => Coenzyme A + LPA(18:2(9Z,12Z)/0:0); catalysed by Dihydroxyacetone phosphate acyltransferase (GNPAT)
3. LPA(18:2(9Z,12Z)/0:0) + Palmitoleyl-CoA => Coenzyme A + PA(18:2(9Z,12Z)/16:1(9Z)); catalysed by 1-acyl-sn-glycerol-3-phosphate acyltransferase delta (AGPAT4)
4. Transport: PA(18:2(9Z,12Z)/16:1(9Z)) [Mitochondrial Outer Membrane] => PA(18:2(9Z,12Z)/16:1(9Z)) [Mitochondrial Inner Membrane]
5. Cytidine triphosphate + PA(18:2(9Z,12Z)/16:1(9Z)) => CDP-DG(18:2(9Z,12Z)/16:1(9Z)) + Pyrophosphate; catalysed by Phosphatidate cytidylyltransferase 2 (CDS2); EC 2.7.7.41
6. CDP-DG(18:2(9Z,12Z)/16:1(9Z)) + Glycerol 3-phosphate => Cytidine monophosphate + PGP(18:2(9Z,12Z)/16:1(9Z)); catalysed by CDP-diacylglycerol--glycerol-3-phosphate 3-phosphatidyltransferase, mitochondrial (PGS1); EC 2.7.8.5
7. Water + PGP(18:2(9Z,12Z)/16:1(9Z)) => PG(18:2(9Z,12Z)/16:1(9Z)) + Phosphate; catalysed by Protein tyrosine phosphatase, mitochondrial 1 (PTPMT1)
8. PG(18:2(9Z,12Z)/16:1(9Z)) + CDP-DG(22:5(4Z,7Z,10Z,13Z,16Z)/18:2(9Z,12Z)) => Cytidine monophosphate + CL(18:2(9Z,12Z)/16:1(9Z)/22:5(4Z,7Z,10Z,13Z,16Z)/18:2(9Z,12Z)); catalysed by CRLS1 protein (CRLS1)

Linked pathways:
Glycolysis via Dihydroxyacetone phosphate

Proteins:
Glycerol-3-phosphate dehydrogenase [NAD(+)], cytoplasmic (GPD1, Q5EA88); Phosphatidate cytidylyltransferase 2 (CDS2, A0JNC1); Dihydroxyacetone phosphate acyltransferase (GNPAT, A4IF87); CDP-diacylglycerol--glycerol-3-phosphate 3-phosphatidyltransferase, mitochondrial (PGS1, Q2KJ28); CRLS1 protein (CRLS1, A5PJS7); Protein tyrosine phosphatase, mitochondrial 1 (PTPMT1, Q2NKZ7); 1-acyl-sn-glycerol-3-phosphate acyltransferase delta (AGPAT4, Q5E9R2)

Metabolites:
CDP-DG(18:2(9Z,12Z)/16:1(9Z)); CDP-DG(22:5(4Z,7Z,10Z,13Z,16Z)/18:2(9Z,12Z)); CL(18:2(9Z,12Z)/16:1(9Z)/22:5(4Z,7Z,10Z,13Z,16Z)/18:2(9Z,12Z)); Coenzyme A; Cytidine monophosphate; Cytidine triphosphate; Dihydroxyacetone phosphate; Glycerol 3-phosphate; Hydrogen Ion; LPA(18:2(9Z,12Z)/0:0); Linoleoyl-CoA; NAD; NADH; PA(18:2(9Z,12Z)/16:1(9Z)); PG(18:2(9Z,12Z)/16:1(9Z)); PGP(18:2(9Z,12Z)/16:1(9Z)); Palmitoleyl-CoA; Phosphate; Pyrophosphate; Water

References:
PMID 22409430, PMID 16305752, PMID 19393038